A KEGG organism pathway
Organism: Brucella abortus A13334 (Prokaryotes > Bacteria > Alphaproteobacteria > Brucella)
The steps and any description are KEGG's general ones. This genome's genes are matched to them by orthology.

## Genes
- BAA13334_I00618: thioredoxin [K03671]
- BAA13334_II00118: flagellin family protein [K02406]

The pathway described above: NOD-like receptor signaling pathway - Brucella abortus A13334
KEGG pathway baa04621
Class: Organismal Systems > Immune system
